Fatty acid elongation in Arabidopsis thaliana
Subsystem of Arabidopsis (sysbiolux/ISB705MetabolicNetworkModeling), a genome-scale metabolic model of Arabidopsis thaliana. It holds 18 reactions and 6 genes.
The model file names no subsystems; reactions are grouped by the subsystem or pathway that their identifiers have in BiGG, VMH, KEGG or MetaCyc, so a group may be only a fragment of its pathway.

reaction | equation | compartment | EC | gene rule | PMID
acetyl-CoA C-acyltransferase, putative / 3-ketoacyl-CoA thiolase, putative | Acetyl-CoA + Butanoyl-CoA ⇌ 3-Oxohexanoyl-CoA + CoA_x | peroxisome | - | PKT4 [AT1G04710] or PKT3 [AT2G33150] or ACAT2 [AT5G48230] or KAT5 [AT5G48880] | -
3-hydroxyacyl-CoA dehydrogenase | (S)-Hydroxyhexanoyl-CoA + NAD+_x ⇌ 3-Oxohexanoyl-CoA + NADH_x | peroxisome | - | MFP2 [AT3G06860] or AIM1 [AT4G29010] | -
3-hydroxyacyl-CoA dehydrogenase | (S)-3-Hydroxyhexadecanoyl-CoA + NAD+_x ⇌ 3-Oxopalmitoyl-CoA + NADH_x | peroxisome | - | MFP2 [AT3G06860] or AIM1 [AT4G29010] | -
acetyl-CoA C-acyltransferase, putative / 3-ketoacyl-CoA thiolase, putative | Acetyl-CoA + Tetradecanoyl-CoA ⇌ 3-Oxopalmitoyl-CoA + CoA_x | peroxisome | - | - | -
acetyl-CoA C-acyltransferase, putative / 3-ketoacyl-CoA thiolase, putative | Acetyl-CoA + Octanoyl-CoA ⇌ 3-Oxodecanoyl-CoA + CoA_x | peroxisome | - | PKT4 [AT1G04710] or PKT3 [AT2G33150] or KAT5 [AT5G48880] | -
3-hydroxyacyl-CoA dehydrogenase | (S)-Hydroxydecanoyl-CoA + NAD+_x ⇌ 3-Oxodecanoyl-CoA + NADH_x | peroxisome | - | MFP2 [AT3G06860] or AIM1 [AT4G29010] | -
3-hydroxyacyl-CoA dehydrogenase | (S)-3-Hydroxytetradecanoyl-CoA + NAD+_x ⇌ 3-Oxotetradecanoyl-CoA + NADH_x | peroxisome | - | MFP2 [AT3G06860] or AIM1 [AT4G29010] | -
acetyl-CoA C-acyltransferase, putative / 3-ketoacyl-CoA thiolase, putative | Acetyl-CoA + Lauroyl-CoA ⇌ 3-Oxotetradecanoyl-CoA + CoA_x | peroxisome | - | PKT4 [AT1G04710] or PKT3 [AT2G33150] or KAT5 [AT5G48880] | -
acetyl-CoA C-acyltransferase, putative / 3-ketoacyl-CoA thiolase, putative | Acetyl-CoA + Decanoyl-CoA ⇌ 3-Oxododecanoyl-CoA + CoA_x | peroxisome | - | PKT4 [AT1G04710] or PKT3 [AT2G33150] or KAT5 [AT5G48880] | -
3-hydroxyacyl-CoA dehydrogenase | (S)-3-Hydroxydodecanoyl-CoA + NAD+_x ⇌ 3-Oxododecanoyl-CoA + NADH_x | peroxisome | - | MFP2 [AT3G06860] or AIM1 [AT4G29010] | -
3-hydroxyacyl-CoA dehydrogenase | (S)-Hydroxyoctanoyl-CoA + NAD+_x ⇌ 3-Oxooctanoyl-CoA + NADH_x | peroxisome | - | MFP2 [AT3G06860] or AIM1 [AT4G29010] | -
acetyl-CoA C-acyltransferase, putative / 3-ketoacyl-CoA thiolase, putative | Acetyl-CoA + Hexanoyl-CoA ⇌ 3-Oxooctanoyl-CoA + CoA_x | peroxisome | - | PKT4 [AT1G04710] or PKT3 [AT2G33150] or KAT5 [AT5G48880] | -
enoyl-CoA hydratase/isomerase family protein | (S)-3-Hydroxydodecanoyl-CoA ⇌ 2-trans-Dodecenoyl-CoA + H2O_x | peroxisome | - | - | -
enoyl-CoA hydratase/isomerase family protein | (S)-3-Hydroxyhexadecanoyl-CoA ⇌ H2O_x + trans-Hexadec-2-enoyl-CoA | peroxisome | - | - | -
enoyl-CoA hydratase/isomerase family protein | (S)-3-Hydroxytetradecanoyl-CoA ⇌ H2O_x + trans-Tetradec-2-enoyl-CoA | peroxisome | - | - | -
enoyl-CoA hydratase/isomerase family protein | (S)-Hydroxydecanoyl-CoA ⇌ H2O_x + trans-Dec-2-enoyl-CoA | peroxisome | - | - | -
enoyl-CoA hydratase/isomerase family protein | (S)-Hydroxyoctanoyl-CoA ⇌ H2O_x + trans-Oct-2-enoyl-CoA | peroxisome | - | - | -
enoyl-CoA hydratase/isomerase family protein | (S)-Hydroxyhexanoyl-CoA ⇌ H2O_x + trans-Hex-2-enoyl-CoA | peroxisome | - | - | -

Genes: PKT4, PKT3, ACAT2, KAT5, MFP2, AIM1